Aminosugar metabolism in Ruminococcus callidus ATCC 2776001
Subsystem of AGORA 1.03 Ruminococcus callidus ATCC 2776001, a genome-scale metabolic model of Ruminococcus callidus ATCC 2776001. It holds 8 reactions and 15 genes.

1. N-Acetylglucosamine 2-Epimerase (ACGAM2E), EC 5.1.3.8
   N-acetyl-D-glucosamine <=> N-acetyl-D-mannosamine  (cytosol)
   Genes: g.215865.CDS.2828

2. CMP Sialic Acid Synthase (CMPSAS)
   N-acetylneuraminate + CTP => CMP-N-acetyl-beta-neuraminate(2-) + Diphosphate  (cytosol)
   Genes: g.215865.CDS.2242

3. Glutamine-Fructose-6-Phosphate Transaminase (GF6PTA), EC 2.6.1.16
   D-Fructose 6-phosphate + L-glutamine => D-Glucosamine 6-phosphate + L-glutamate(1-)  (cytosol)
   Genes: g.215865.CDS.2118 or g.215865.CDS.1184 or g.215865.CDS.1755 or g.215865.CDS.1045 or g.215865.CDS.1285 or g.215865.CDS.1444

4. UDP-N-Acetylglucosamine Diphosphorylase (UAGDP), EC 2.7.7.23
   N-Acetyl-D-glucosamine 1-phosphate + H+ + UTP => Diphosphate + UDP-N-acetyl-alpha-D-glucosamine(2-)  (cytosol)
   Genes: (g.215865.CDS.1880 and g.215865.CDS.1880) or g.215865.CDS.134 or g.215865.CDS.697

5. UDP-N-acetylglucosamine 2-epimerase (UAG2E), EC 5.1.3.14
   UDP-N-acetyl-alpha-D-glucosamine(2-) <=> UDP-N-acetyl-D-mannosamine  (cytosol)
   Genes: unknown gene

6. beta-1,4-N-acetylmannosaminyltransferase (UACMAMAT)
   UDP-N-acetyl-D-mannosamine + Undecaprenyl diphospho N-acetyl-glucosamine <=> N-Acetyl-beta-D-mannosaminyl-1,4-N-acetyl-D- glucosaminyldiphosphoundecaprenol + H+ + UDP  (cytosol)
   Genes: unknown gene

7. UDP-N-Acetylglucosamine 4-Epimerase (UAG4E), EC 5.1.3.2, 5.1.3.7
   UDP-N-acetyl-alpha-D-glucosamine(2-) <=> UDP-N-acetyl-D-galactosamine(2-)  (cytosol)
   Genes: g.215865.CDS.1516 or g.215865.CDS.2511

8. UDP-N-acetylglucosamine 1-carboxyvinyltransferase (EC 2.5.1.7) (UAGCVT_r)
   Phosphoenolpyruvate + UDP-N-acetyl-alpha-D-glucosamine(2-) <=> phosphate + UDP-N-acetyl-3-O-(1-carboxyvinyl)-D-glucosamine  (cytosol)
   Genes: g.215865.CDS.2675 or g.215865.CDS.164

Genes: g.215865.CDS.2828, g.215865.CDS.2242, g.215865.CDS.2118, g.215865.CDS.1184, g.215865.CDS.1755, g.215865.CDS.1045, g.215865.CDS.1285, g.215865.CDS.1444, g.215865.CDS.1516, g.215865.CDS.2511, g.215865.CDS.2675, g.215865.CDS.164, g.215865.CDS.1880, g.215865.CDS.134, g.215865.CDS.697